# 2-Oxoglutarate Decarboxylation to Succinyl-CoA (PW352898)

Organism: Escherichia coli O127:H6 str. E2348/69
Category: Metabolic
Propagated by homology from PW002108

## Summary
2-oxoglutarate dehydrogenase complex is consisted of oxoglutarate decarboxylase, dihydrolipoyl succinyltransferase and dihydrolipoyl dehydrogenase), which is a rate-limiting enzyme of the citric acid cycle (TCA cycle) in prokaryote. The reaction that catalyzed by 2-oxoglutarate dehydrogenase complex can be generalized as 2-oxoglutarate + coenzyme A + NAD+ → succinyl-CoA + CO2 + NADH. During the OGDHC reaction cycle, 2-oxoglutarate is bound and decarboxylated by E1(o), a thiamin-diphosphate cofactor containing enzyme. The succinyl group is transferred to the lipoyl domain of E2(o) where it is carried to the active site and transferred to coenzyme A, forming succinyl-CoA. During this transfer the lipoyl group is reduced to dihydrolipoyl. The succinyl-CoA is released and the lipoyl domain of E2(o) is oxidized by E3 via transfer of protons to NAD, forming NADH and regenerating the lipoyl group back to lipoyllysine for another cycle. Under aerobic growth conditions the OGDHC not only catalyzes a key reaction in the TCA cycle, it also provides succinyl-CoA for methionine and lysine biosynthesis, the latter pathway also leading to peptidoglycan biosynthesis. The synthesis of the OGDHC is repressed by anaerobiosis and is also subject to glucose repression. It is induced by aerobic growth on acetate. (EcoCyc)